AGORA2 Acinetobacter baumannii AB 2009 04 02 7: Phenylalanine metabolism
Organism: Acinetobacter baumannii AB 2009 04 02 7
18 reactions and 25 genes.

1. 3-deoxy-D-arabino-heptulosonate 7-phosphate synthetase, EC 4.1.2.15
   D-Erythrose 4-phosphate + H2O + Phosphoenolpyruvate => 2-Dehydro-3-deoxy-D-arabino-heptonate 7-phosphate + phosphate  (cytosol)
   Genes: unknown gene and (B760_RS0106645 or B760_RS0110875) and unknown gene

2. 3-dehydroquinate synthase, EC 4.2.3.4
   2-Dehydro-3-deoxy-D-arabino-heptonate 7-phosphate => 3-Dehydroquinate + phosphate  (cytosol)
   Genes: B760_RS0113830

3. 3-dehydroquinate dehydratase, irreversible, EC 4.2.1.10
   3-Dehydroquinate => 3-Dehydroshikimate + H2O  (cytosol)
   Genes: B760_RS0117505 or B760_RS0114245

4. 3-Dehydroshikimate hydro-lyase, EC 4.2.1.118
   3-Dehydroshikimate => Protocatechuate + H2O  (cytosol)
   Genes: B760_RS0117510

5. shikimate dehydrogenase, EC 1.1.1.25
   3-Dehydroshikimate + H+ + NADPH <=> NADP+ + Shikimate  (cytosol)
   Genes: B760_RS0104590

6. shikimate kinase, EC 2.7.1.71
   ATP + Shikimate => ADP + H+ + Shikimate 5-phosphate  (cytosol)
   Genes: 1221264.3.2662_1.peg

7. 3-phosphoshikimate 1-carboxyvinyltransferase, EC 2.5.1.19
   Phosphoenolpyruvate + Shikimate 5-phosphate <=> 5-O-(1-Carboxyvinyl)-3-phosphoshikimate + phosphate  (cytosol)
   Genes: 1221264.3.1058_23_6.peg

8. chorismate synthase, EC 4.2.3.5
   5-O-(1-Carboxyvinyl)-3-phosphoshikimate => chorismate + phosphate  (cytosol)
   Genes: 1221264.3.1784_9.peg

9. chorismate mutase, EC 5.4.99.5
   chorismate => Prephenate  (cytosol)
   Genes: 1221264.3.1059_10_13.peg

10. L-arogenate:2-oxoglutarate aminotransferase, EC 2.6.1.57
   L-Arogenate + Oxaloacetate <=> L-aspartate + Prephenate  (cytosol)
   Genes: 1221264.3.1078_21.peg or 1221264.3.160_21.peg or 1221264.3.2229_16.peg or 1221264.3.234_21.peg or 1221264.3.2750_21.peg or 1221264.3.3267_20.peg or 1221264.3.328_21.peg or 1221264.3.344_21.peg or 1221264.3.3590_21.peg

11. prephenate dehydratase, EC 4.2.1.51
   H+ + Prephenate => CO2 + H2O + keto-phenylpyruvate  (cytosol)
   Genes: 1221264.3.1059_10_13.peg

12. Phenylalanine Transaminase, EC 2.6.1.1, 2.6.1.42, 2.6.1.5, 2.6.1.57, 2.6.1.58, 2.6.1.9
   2-Oxoglutarate + L-phenylalanine <=> L-glutamate + keto-phenylpyruvate  (cytosol)
   Genes: 1221264.3.1078_21.peg or 1221264.3.160_21.peg or 1221264.3.2229_16.peg or 1221264.3.234_21.peg or 1221264.3.2750_21.peg or 1221264.3.3267_20.peg or 1221264.3.328_21.peg or 1221264.3.344_21.peg or 1221264.3.3590_21.peg

13. Phenylpyruvate:Oxygen Oxidoreductase (Hydroxylating, Decarboxylating), EC 1.13.11.27
   O2 + keto-phenylpyruvate => 2-Hydroxyphenylacetate + CO2  (cytosol)
   Genes: B760_RS0101125

14. Quinate:pyrroloquinoline-quinone 5-oxidoreductase, EC 1.1.99.25
   Pyrroloquinoline-quinone + Quinate => 3-Dehydroquinate + Reduced pyrroloquinoline-quinone  (cytosol)
   Genes: B760_RS0117520 or B760_RS0110515

15. Phenylacetaldehyde:NAD+ Oxidoreductase Phenylalanine Metabolism Styrene Degradation, EC 1.2.1.5
   H2O + NAD+ + phenylacetaldehyde => 2 H+ + NADH + phenylacetate  (cytosol)
   Genes: B760_RS0100085

16. Phenylacetate Coenzyme A Ligase, EC 6.2.1.30
   ATP + CoA + phenylacetate => AMP + phenylacetyl-CoA(4-) + Diphosphate  (cytosol)
   Genes: B760_RS0104215

17. predicted multicomponent oxygenase/reductase subunit for phenylacetic acid degradation, EC 1.14.13.149
   H2O + O2 + phenylacetyl-CoA(4-) => cis-dihydrodiol derivative of phenylacetyl-CoA  (cytosol)

18. Beta-ketoadipyl-CoA thiolase, EC 2.3.1.16
   CoA + cis-dihydrodiol derivative of phenylacetyl-CoA + H2O => Acetyl-CoA + 3-hydroxyadipyl-CoA  (cytosol)

Genes: 1221264.3.1059_10_13.peg, 1221264.3.1784_9.peg, B760_RS0106645, B760_RS0110875, B760_RS0113830, B760_RS0117505, B760_RS0114245, B760_RS0117510, 1221264.3.1078_21.peg, 1221264.3.160_21.peg, 1221264.3.2229_16.peg, 1221264.3.234_21.peg, 1221264.3.2750_21.peg, 1221264.3.3267_20.peg, 1221264.3.328_21.peg, 1221264.3.344_21.peg, 1221264.3.3590_21.peg, B760_RS0104215, B760_RS0101125, 1221264.3.1058_23_6.peg, B760_RS0117520, B760_RS0110515, B760_RS0104590, 1221264.3.2662_1.peg, B760_RS0100085